One subsystem of ModelinRefCondition_udp (SystemsBioinformatics/cbmpy), a genome-scale metabolic model of an organism or community that the file does not name: 3 reactions.
The model file names no subsystems; reactions are grouped by the subsystem or pathway that their identifiers have in BiGG, VMH, KEGG or MetaCyc, so a group may be only a fragment of its pathway.

reaction | equation | compartment | EC | gene rule | PMID
glucosylglycerol-phosphate synthase | Glycerol 3-phosphate + ADPglucose → ADP + H+ + 2-(beta-D-Glucosyl)-sn-glycerol 3-phosphate | cytosol | 2.4.1.213 | - | -
glucosylglycerol 3-phosphatase | H2O + 2-(beta-D-Glucosyl)-sn-glycerol 3-phosphate → Phosphate + 2-(beta-D-Glucosyl)-sn-glycerol | cytosol | 3.1.3.69 | - | -
alpha-glucosidase | H2O + Maltose → 2 D-Glucose | cytosol | 3.2.1.20 | - | -

Subsystem: Starch and sucrose metabolism